One subsystem of Olsenella_uli_DSM_7084_SEED_model (Waschina/gapseqEval), a genome-scale metabolic model of Olsenella uli DSM 7084: 4 reactions.
The model file names no subsystems; reactions are grouped by the subsystem or pathway that their identifiers have in BiGG, VMH, KEGG or MetaCyc, so a group may be only a fragment of its pathway.

1. rxn03012, EC 3.5.99.-
   L-2-Amino-6-oxopimelate → H2O + H+ + tetrahydrodipicolinate  (cytosol_0)
   Genes: unknown gene

2. meso 2 6 diaminoheptanedioate carboxy lyase L lysine forming, EC 4.1.1.20
   CO2 + L-Lysine → meso-2,6-Diaminopimelate + H+  (cytosol_0)
   Genes: unknown gene

3. UDP N acetylmuramoyl L alanyl D glutamate L meso 2 6 diaminoheptanedioate gamma ligase ADP forming, EC 6.3.2.13
   meso-2,6-Diaminopimelate + ATP + UDP-N-acetylmuramoyl-L-alanyl-D-glutamate → Phosphate + ADP + UDP-N-acetylmuramoyl-L-alanyl-D-gamma-glutamyl-meso-2-6-diaminopimelate + H+  (cytosol_0)
   Genes: unknown gene

4. UDP N acetylmuramoyl L alanyl D glutamyl meso 2 6 diaminoheptanedioate D alanyl D alanine ligaseADP forming, EC 6.3.2.10, 6.3.2.15
   ATP + Ala-Ala + UDP-N-acetylmuramoyl-L-alanyl-D-gamma-glutamyl-meso-2-6-diaminopimelate → Phosphate + H+ + UDP-N-acetylmuramoyl-L-alanyl-D-glutamyl-6-carboxy-L-lysyl-D-alanyl- D-alanine + ADP  (cytosol_0)
   Genes: unknown gene

Subsystem: Lysine biosynthesis